TBepi2057_SEED_model (celawson87/reverseEcology): Valine, leucine and isoleucine biosynthesis
Organism: an organism or community that the file does not name
9 reactions and 7 genes.
The model file names no subsystems; reactions are grouped by the subsystem or pathway that their identifiers have in BiGG, VMH, KEGG or MetaCyc, so a group may be only a fragment of its pathway.

- 3-Methyl-2-oxobutanoate + H2O + Acetyl-CoA -> H+ + 2-Isopropylmalate + CoA in the cytosol_0. 3-Carboxy-3-hydroxy-4-methylpentanoate 3-methyl-2-oxobutanoate-lyase (EC 4.1.3.12), encoded by kb|g.261663.CDS.582.
- 2-Isopropylmalate <-> 2-Isopropylmaleate + H2O in the cytosol_0. 2-Isopropylmalate hydro-lyase (EC 4.2.1.33), encoded by kb|g.261663.CDS.843 or kb|g.261663.CDS.842.
- 3-Isopropylmalate <-> 2-Isopropylmaleate + H2O in the cytosol_0. 3-Isopropylmalate hydro-lyase (EC 4.2.1.33), encoded by kb|g.261663.CDS.842 and kb|g.261663.CDS.843.
- 2,3-Dihydroxy-3-methylvalerate -> 3MOP + H2O in the cytosol_0. 2 3 Dihydroxy 3 methylpentanoate hydro lyase (EC 4.2.1.9), encoded by kb|g.261663.CDS.479.
- NAD + 3-Isopropylmalate <-> 2-isopropyl-3-oxosuccinate + H+ + NADH in the cytosol_0. 3-Isopropylmalate:NAD+ oxidoreductase (EC 1.1.1.85), encoded by kb|g.261663.CDS.484 or kb|g.261663.CDS.94.
- 2-isopropyl-3-oxosuccinate + H+ -> CO2 + 4MOP in the cytosol_0. 2-Oxo-4-methyl-3-carboxypentanoate decarboxylation, encoded by unknown gene.
- NADP + 2,3-Dihydroxy-3-methylvalerate <-> H+ + (R)-3-Hydroxy-3-methyl-2-oxopentanoate + NADPH in the cytosol_0. 2 3 Dihydroxy 3 methylpentanoate NADP oxidoreductase (EC 1.1.1.86), encoded by kb|g.261663.CDS.482.
- 2-Aceto-2-hydroxybutanoate <-> (R)-3-Hydroxy-3-methyl-2-oxopentanoate in the cytosol_0. (S)-2-Aceto-2-hydroxybutanoate:NADP+ oxidoreductase (isomerizing) (EC 5.4.99.3), encoded by kb|g.261663.CDS.482.
- NADP + 2,3-Dihydroxy-isovalerate <-> H+ + 2-Oxo-3-hydroxyisovalerate + NADPH in the cytosol_0. 2 3 Dihydroxy 3 methylbutanoate NADP oxidoreductase (EC 1.1.1.86), encoded by kb|g.261663.CDS.482.